Cardiolipin Biosynthesis CL(i-12:0/a-25:0/i-19:0/i-21:0) (SMP0050986, PW051894)

Organism: Homo sapiens
Category: Disease

Description:
Cardiolipin (CL) is an important component of the inner mitochondrial membrane where it constitutes about 20% of the total lipid composition. It is essential for the optimal function of numerous enzymes that are involved in mitochondrial energy metabolism. (Wikipedia) Cardiolipin biosynthesis occurs mainly in the mitochondria, but there also exists an alternative synthesis route for CDP-diacylglycerol that takes place in the endoplasmic reticulum. This second route may supplement this pathway. All membrane-localized enzymes are coloured dark green in the image. First, dihydroxyacetone phosphate (or glycerone phosphate) from glycolysis is used by the cytosolic enzyme glycerol-3-phosphate dehydrogenase [NAD(+)] to synthesize sn-glycerol 3-phosphate. Second, the mitochondrial outer membrane enzyme glycerol-3-phosphate acyltransferase esterifies an acyl-group to the sn-1 position of sn-glycerol 3-phosphate to form 1-acyl-sn-glycerol 3-phosphate (lysophosphatidic acid or LPA). Third, the enzyme 1-acyl-sn-glycerol-3-phosphate acyltransferase converts LPA into phosphatidic acid (PA or 1,2-diacyl-sn-glycerol 3-phosphate) by esterifying an acyl-group to the sn-2 position of the glycerol backbone. PA is then transferred to the inner mitochondrial membrane to continue cardiolipin synthesis. Fourth, magnesium-dependent phosphatidate cytidylyltransferase catalyzes the conversion of PA into CDP-diacylglycerol. Fifth, CDP-diacylglycerol--glycerol-3-phosphate 3-phosphatidyltransferase synthesizes phosphatidylglycerophosphate (PGP). Sixth, phosphatidylglycerophosphatase and protein-tyrosine phosphatase dephosphorylates PGP to form phosphatidylglycerol (PG). Last, cardiolipin synthase catalyzes the synthesis of cardiolipin by transferring a phosphatidyl group from a second CDP-diacylglycerol to PG. It requires a divalent metal cation cofactor. Newly synthesized cardiolipins undergo remodeling, a process carried out by the enzyme tafazzin. A mutated tafazzin gene disrupts this post-synthetic remodeling and causes Barth syndrome (BTHS), an X-linked human disease (PMID: 16973164). BTHS patients seem to lack acyl specificity and consequently, many potential cardiolipin species can exist (PMID: 16226238).

Reactions and transport:
1. NADH + Dihydroxyacetone phosphate + Hydrogen Ion => NAD + Glycerol 3-phosphate; catalysed by Glycerol-3-phosphate dehydrogenase [NAD(+)], cytoplasmic (GPD1)
2. Isododecanoyl-CoA + Glycerol 3-phosphate => Coenzyme A + LPA(i-12:0/0:0); catalysed by Glycerol-3-phosphate acyltransferase 1, mitochondrial (GPAM)
3. LPA(i-12:0/0:0) + Anteisopentacosanoyl-CoA => Coenzyme A + PA(i-12:0/a-25:0); catalysed by 1-acyl-sn-glycerol-3-phosphate acyltransferase epsilon (AGPAT5)
4. PA(i-12:0/a-25:0) + Cytidine triphosphate => CDP-DG(i-12:0/a-25:0) + Pyrophosphate; catalysed by Phosphatidate cytidylyltransferase 2 (CDS2); EC 2.7.7.41
5. CDP-DG(i-12:0/a-25:0) + Glycerol 3-phosphate => Cytidine monophosphate + PGP(i-12:0/a-25:0); catalysed by CDP-diacylglycerol--glycerol-3-phosphate 3-phosphatidyltransferase, mitochondrial (PGS1); EC 2.7.8.5
6. Water + PGP(i-12:0/a-25:0) => PG(i-12:0/a-25:0) + Phosphate; catalysed by Phosphatidylglycerophosphatase and protein-tyrosine phosphatase 1 (PTPMT1)
7. PG(i-12:0/a-25:0) + CDP-DG(i-19:0/i-21:0) => Cytidine monophosphate + CL(i-12:0/a-25:0/i-19:0/i-21:0); catalysed by Cardiolipin synthase (CRLS1)

Linked pathways:
Glycolysis via Dihydroxyacetone phosphate

Proteins:
Phosphatidate cytidylyltransferase 2 (CDS2, O95674); Cardiolipin synthase (CRLS1, Q9UJA2); CDP-diacylglycerol--glycerol-3-phosphate 3-phosphatidyltransferase, mitochondrial (PGS1, Q32NB8); Glycerol-3-phosphate acyltransferase 1, mitochondrial (GPAM, Q9HCL2); Glycerol-3-phosphate dehydrogenase [NAD(+)], cytoplasmic (GPD1, P21695); Phosphatidylglycerophosphatase and protein-tyrosine phosphatase 1 (PTPMT1, Q8WUK0); 1-acyl-sn-glycerol-3-phosphate acyltransferase epsilon (AGPAT5, Q9NUQ2)

Metabolites:
Anteisopentacosanoyl-CoA; CDP-DG(i-12:0/a-25:0); CDP-DG(i-19:0/i-21:0); CL(i-12:0/a-25:0/i-19:0/i-21:0); Coenzyme A; Cytidine monophosphate; Cytidine triphosphate; Dihydroxyacetone phosphate; Glycerol 3-phosphate; Hydrogen Ion; Isododecanoyl-CoA; LPA(i-12:0/0:0); NAD; NADH; PA(i-12:0/a-25:0); PG(i-12:0/a-25:0); PGP(i-12:0/a-25:0); Phosphate; Pyrophosphate; Water

References:
PMID 16678169, PMID 21173190, PMID 22409430, PMID 18238778, PMID 16460752, PMID 24549054, PMID 7772607, PMID 14702039, PMID 17974005